Transport, periplasmatic in Escherichia coli DEC6C (part 6 of 6)
Subsystem of AGORA2 Escherichia coli DEC6C, a genome-scale metabolic model of Escherichia coli DEC6C, version 2.01. It holds 1154 reactions.

reaction | equation | compartment | EC | gene rule | PMID
Glucuronate transport in via proton symport SCH 57871 Glucuronide, periplasmatic | proton [periplasm] + SCH 57871 Glucuronide [periplasm] → proton [cytosol] + SCH 57871 Glucuronide [cytosol] | several | - | - | -
beta-glucuronidase reaction product export SCH 57871, periplasmatic | SCH 57871 [cytosol] → SCH 57871 [periplasm] | several | - | - | -
SCH 57871 diffusion extracellular to periplasm | SCH 57871 [extracellular space] ⇌ SCH 57871 [periplasm] | several | - | - | -
selenite diffusion extracellular to periplasm | selenite [extracellular space] ⇌ selenite [periplasm] | several | - | - | -
selenate diffusion extracellular to periplasm | selenate [extracellular space] ⇌ selenate [periplasm] | several | - | - | -
D-serine diffusion extracellular to periplasm | D-serine [extracellular space] ⇌ D-serine [periplasm] | several | - | - | -
d_Serine transport via proton symport, periplasmatic | proton [periplasm] + D-serine [periplasm] ⇌ proton [cytosol] + D-serine [cytosol] | several | - | - | -
L-serine diffusion extracellular to periplasm | L-serine [extracellular space] ⇌ L-serine [periplasm] | several | - | - | -
Major Facilitator (Mfs) Tcdb:2.A.18.8.1, periplasmatic | proton [periplasm] + L-serine [periplasm] → proton [cytosol] + L-serine [cytosol] | several | - | - | -
Major Facilitator (Mfs) Tcdb:2.A.1.44.1, periplasmatic | L-serine [periplasm] ⇌ L-serine [cytosol] | several | - | - | -
Nw 1689 Acyl Glucuronide diffusion extracellular to periplasm | Nw 1689 Acyl Glucuronide [extracellular space] ⇌ Nw 1689 Acyl Glucuronide [periplasm] | several | - | - | -
Glucuronate transport in via proton symport Nw 1689 Acyl Glucuronide, periplasmatic | proton [periplasm] + Nw 1689 Acyl Glucuronide [periplasm] → proton [cytosol] + Nw 1689 Acyl Glucuronide [cytosol] | several | - | - | -
beta-glucuronidase reaction product export Nw 1689 (N-Dealkylated Safinamide), periplasmatic | Nw 1689 (N-Dealkylated Safinamide) [cytosol] → Nw 1689 (N-Dealkylated Safinamide) [periplasm] | several | - | - | -
Nw 1689 (N-Dealkylated Safinamide) diffusion extracellular to periplasm | Nw 1689 (N-Dealkylated Safinamide) [extracellular space] ⇌ Nw 1689 (N-Dealkylated Safinamide) [periplasm] | several | - | - | -
Sulfathiazole Glucuronide diffusion extracellular to periplasm | Sulfathiazole Glucuronide [extracellular space] ⇌ Sulfathiazole Glucuronide [periplasm] | several | - | - | -
Glucuronate transport in via proton symport Sulfathiazole Glucuronide, periplasmatic | proton [periplasm] + Sulfathiazole Glucuronide [periplasm] → proton [cytosol] + Sulfathiazole Glucuronide [cytosol] | several | - | - | -
beta-glucuronidase reaction product export Sulfathiazole, periplasmatic | Sulfathiazole [cytosol] → Sulfathiazole [periplasm] | several | - | - | -
Sulfathiazole diffusion extracellular to periplasm | Sulfathiazole [extracellular space] ⇌ Sulfathiazole [periplasm] | several | - | - | -
Siroheme diffusion extracellular to periplasm | Siroheme [extracellular space] ⇌ Siroheme [periplasm] | several | - | - | -
Siroheme transport via ABC system, periplasmatic | ATP [cytosol] + Water [cytosol] + Siroheme [periplasm] → ADP [cytosol] + proton [cytosol] + hydrogenphosphate [cytosol] + Siroheme [cytosol] | several | - | - | -
simvastatin-acyl-glucuronide diffusion extracellular to periplasm | simvastatin-acyl-glucuronide [extracellular space] ⇌ simvastatin-acyl-glucuronide [periplasm] | several | - | - | -
Glucuronate transport in via proton symport simvastatin-acyl-glucuronide, periplasmatic | proton [periplasm] + simvastatin-acyl-glucuronide [periplasm] → proton [cytosol] + simvastatin-acyl-glucuronide [cytosol] | several | - | - | -
2-Sulfamoylacetylphenol Glucuronide diffusion extracellular to periplasm | 2-Sulfamoylacetylphenol Glucuronide [extracellular space] ⇌ 2-Sulfamoylacetylphenol Glucuronide [periplasm] | several | - | - | -
Glucuronate transport in via proton symport 2-Sulfamoylacetylphenol Glucuronide, periplasmatic | proton [periplasm] + 2-Sulfamoylacetylphenol Glucuronide [periplasm] → proton [cytosol] + 2-Sulfamoylacetylphenol Glucuronide [cytosol] | several | - | - | -
beta-glucuronidase reaction product export 2-Sulfamoylacetylphenol, periplasmatic | 2-Sulfamoylacetylphenol [cytosol] → 2-Sulfamoylacetylphenol [periplasm] | several | - | - | -
2-Sulfamoylacetylphenol diffusion extracellular to periplasm | 2-Sulfamoylacetylphenol [extracellular space] ⇌ 2-Sulfamoylacetylphenol [periplasm] | several | - | - | -
beta-glucuronidase reaction product export simvastatin dihydroxy acid form, periplasmatic | simvastatin dihydroxy acid form [cytosol] → simvastatin dihydroxy acid form [periplasm] | several | - | - | -
simvastatin dihydroxy acid form diffusion extracellular to periplasm | simvastatin dihydroxy acid form [extracellular space] ⇌ simvastatin dihydroxy acid form [periplasm] | several | - | - | -
SN38 glucuronide diffusion extracellular to periplasm | SN38 glucuronide [extracellular space] ⇌ SN38 glucuronide [periplasm] | several | - | - | -
Glucuronate transport in via proton symport SN38 glucuronide, periplasmatic | proton [periplasm] + SN38 glucuronide [periplasm] → proton [cytosol] + SN38 glucuronide [cytosol] | several | - | - | -
beta-glucuronidase reaction product export SN-38 (active metabolite of irinotecan), periplasmatic | SN-38 [cytosol] → SN-38 [periplasm] | several | - | - | -
SN-38 diffusion extracellular to periplasm | SN-38 [extracellular space] ⇌ SN-38 [periplasm] | several | - | - | -
sulfate diffusion extracellular to periplasm | sulfate [extracellular space] ⇌ sulfate [periplasm] | several | - | - | -
sulfate transport in via proton symport, periplasmatic | proton [periplasm] + sulfate [periplasm] ⇌ proton [cytosol] + sulfate [cytosol] | several | - | - | -
sulfate transport via ABC system, periplasmatic | ATP [cytosol] + Water [cytosol] + sulfate [periplasm] → ADP [cytosol] + proton [cytosol] + hydrogenphosphate [cytosol] + sulfate [cytosol] | several | 3.6.3.25 | - | -
Spermidine diffusion extracellular to periplasm | Spermidine [extracellular space] ⇌ Spermidine [periplasm] | several | - | - | -
spermidine transport via ABC system, periplasmatic | ATP [cytosol] + Water [cytosol] + Spermidine [periplasm] → ADP [cytosol] + proton [cytosol] + hydrogenphosphate [cytosol] + Spermidine [cytosol] | several | 3.6.3.31 | - | -
Sulfinpyrazone Glucuronide diffusion extracellular to periplasm | Sulfinpyrazone Glucuronide [extracellular space] ⇌ Sulfinpyrazone Glucuronide [periplasm] | several | - | - | -
Glucuronate transport in via proton symport Sulfinpyrazone Glucuronide, periplasmatic | proton [periplasm] + Sulfinpyrazone Glucuronide [periplasm] → proton [cytosol] + Sulfinpyrazone Glucuronide [cytosol] | several | - | - | -
Sulfinpyrazone Sulfone Glucuronide diffusion extracellular to periplasm | Sulfinpyrazone Sulfone Glucuronide [extracellular space] ⇌ Sulfinpyrazone Sulfone Glucuronide [periplasm] | several | - | - | -
Glucuronate transport in via proton symport Sulfinpyrazone Sulfone Glucuronide, periplasmatic | proton [periplasm] + Sulfinpyrazone Sulfone Glucuronide [periplasm] → proton [cytosol] + Sulfinpyrazone Sulfone Glucuronide [cytosol] | several | - | - | -
beta-glucuronidase reaction product export Sulfinpyrazone Sulfone, periplasmatic | Sulfinpyrazone Sulfone [cytosol] → Sulfinpyrazone Sulfone [periplasm] | several | - | - | -
Sulfinpyrazone Sulfone diffusion extracellular to periplasm | Sulfinpyrazone Sulfone [extracellular space] ⇌ Sulfinpyrazone Sulfone [periplasm] | several | - | - | -
beta-glucuronidase reaction product export Sulfinpyrazone, periplasmatic | Sulfinpyrazone [cytosol] → Sulfinpyrazone [periplasm] | several | - | - | -
Sulfinpyrazone diffusion extracellular to periplasm | Sulfinpyrazone [extracellular space] ⇌ Sulfinpyrazone [periplasm] | several | - | - | -
Sitagliptin M3 (Ether Glucuronide Conjugate Of A Hydroxylated Derivative) diffusion extracellular to periplasm | Sitagliptin M3 (Ether Glucuronide Conjugate Of A Hydroxylated Derivative) [extracellular space] ⇌ Sitagliptin M3 (Ether Glucuronide Conjugate Of A Hydroxylated Derivative) [periplasm] | several | - | - | -
Glucuronate transport in via proton symport Sitagliptin M3 (Ether Glucuronide Conjugate Of A Hydroxylated Derivative), periplasm... <Preview truncated at 128 characters> | proton [periplasm] + Sitagliptin M3 (Ether Glucuronide Conjugate Of A Hydroxylated Derivative) [periplasm] → proton [cytosol] + Sitagliptin M3 (Ether Glucuronide Conjugate Of A Hydroxylated Derivative) [cytosol] | several | - | - | -
Sitagliptin M4 (N-Carbomyl Glucuronide Conjugate) diffusion extracellular to periplasm | Sitagliptin M4 (N-Carbomyl Glucuronide Conjugate) [extracellular space] ⇌ Sitagliptin M4 (N-Carbomyl Glucuronide Conjugate) [periplasm] | several | - | - | -
Glucuronate transport in via proton symport Sitagliptin M4 (N-Carbomyl Glucuronide Conjugate), periplasmatic | proton [periplasm] + Sitagliptin M4 (N-Carbomyl Glucuronide Conjugate) [periplasm] → proton [cytosol] + Sitagliptin M4 (N-Carbomyl Glucuronide Conjugate) [cytosol] | several | - | - | -
beta-glucuronidase reaction product export Sitagliptin, periplasmatic | Sitagliptin [cytosol] → Sitagliptin [periplasm] | several | - | - | -
Sitagliptin diffusion extracellular to periplasm | Sitagliptin [extracellular space] ⇌ Sitagliptin [periplasm] | several | - | - | -
Stachyose diffusion extracellular to periplasm | Stachyose [extracellular space] ⇌ Stachyose [periplasm] | several | - | - | -
stachyose transport via ABC system (import), periplasmatic | ATP [cytosol] + Water [cytosol] + Stachyose [periplasm] → ADP [cytosol] + proton [cytosol] + hydrogenphosphate [cytosol] + Stachyose [cytosol] | several | - | - | -
Sucrose diffusion extracellular to periplasm | Sucrose [extracellular space] ⇌ Sucrose [periplasm] | several | - | - | -
sucrose transport via PEP:Pyr PTS, periplasmatic | Phosphoenolpyruvate [cytosol] + Sucrose [periplasm] → Pyruvate [cytosol] + Sucrose 6-phosphate [cytosol] | several | - | - | -
sulfoacetate diffusion extracellular to periplasm | sulfoacetate [extracellular space] ⇌ sulfoacetate [periplasm] | several | - | - | -
sulfoacetate transport via ABC system, periplasmatic | ATP [cytosol] + Water [cytosol] + sulfoacetate [periplasm] → ADP [cytosol] + proton [cytosol] + hydrogenphosphate [cytosol] + sulfoacetate [cytosol] | several | - | - | -
S-4-Hydroxywarfarin Glucuronate diffusion extracellular to periplasm | S-4-Hydroxywarfarin Glucuronate [extracellular space] ⇌ S-4-Hydroxywarfarin Glucuronate [periplasm] | several | - | - | -
Glucuronate transport in via proton symport S-4-Hydroxywarfarin Glucuronate, periplasmatic | S-4-Hydroxywarfarin Glucuronate [periplasm] + proton [periplasm] → S-4-Hydroxywarfarin Glucuronate [cytosol] + proton [cytosol] | several | - | - | -
beta-glucuronidase reaction product export S-4-Hydroxywarfarin, periplasmatic | S-4-Hydroxywarfarin [cytosol] → S-4-Hydroxywarfarin [periplasm] | several | - | - | -
S-4-Hydroxywarfarin diffusion extracellular to periplasm | S-4-Hydroxywarfarin [extracellular space] ⇌ S-4-Hydroxywarfarin [periplasm] | several | - | - | -
S-6-Hydroxywarfarin Glucuronate diffusion extracellular to periplasm | S-6-Hydroxywarfarin Glucuronate [extracellular space] ⇌ S-6-Hydroxywarfarin Glucuronate [periplasm] | several | - | - | -
Glucuronate transport in via proton symport S-6-Hydroxywarfarin Glucuronate, periplasmatic | S-6-Hydroxywarfarin Glucuronate [periplasm] + proton [periplasm] → S-6-Hydroxywarfarin Glucuronate [cytosol] + proton [cytosol] | several | - | - | -
beta-glucuronidase reaction product export S-6-Hydroxywarfarin, periplasmatic | S-6-Hydroxywarfarin [cytosol] → S-6-Hydroxywarfarin [periplasm] | several | - | - | -
S-6-Hydroxywarfarin diffusion extracellular to periplasm | S-6-Hydroxywarfarin [extracellular space] ⇌ S-6-Hydroxywarfarin [periplasm] | several | - | - | -
D-Tagaturonate diffusion extracellular to periplasm | D-Tagaturonate [extracellular space] ⇌ D-Tagaturonate [periplasm] | several | - | - | -
D-Tagaturonate transport via ABC system, periplasmatic | ATP [cytosol] + Water [cytosol] + D-Tagaturonate [periplasm] → ADP [cytosol] + proton [cytosol] + hydrogenphosphate [cytosol] + D-Tagaturonate [cytosol] | several | - | - | -
N-(2-Methyl-3-Chlorophenyl)-Anthranilic Acid diffusion extracellular to periplasm | N-(2-Methyl-3-Chlorophenyl)-Anthranilic Acid [extracellular space] ⇌ N-(2-Methyl-3-Chlorophenyl)-Anthranilic Acid [periplasm] | several | - | - | -
Glucuronate transport in via proton symport N-(2-Methyl-3-Chlorophenyl)-Anthranilic Acid, periplasmatic | proton [periplasm] + N-(2-Methyl-3-Chlorophenyl)-Anthranilic Acid [periplasm] → proton [cytosol] + N-(2-Methyl-3-Chlorophenyl)-Anthranilic Acid [cytosol] | several | - | - | -
Taurine diffusion extracellular to periplasm | Taurine [extracellular space] ⇌ Taurine [periplasm] | several | - | - | -
taurine transport via ABC system, periplasmatic | ATP [cytosol] + Water [cytosol] + Taurine [periplasm] → ADP [cytosol] + proton [cytosol] + hydrogenphosphate [cytosol] + Taurine [cytosol] | several | 3.6.3.36 | - | -
Taurocholate diffusion extracellular to periplasm | taurocholate [extracellular space] ⇌ taurocholate [periplasm] | several | - | - | -
taurochenodeoxycholate diffusion extracellular to periplasm | taurochenodeoxycholate [extracellular space] ⇌ taurochenodeoxycholate [periplasm] | several | - | - | -
Taurodeoxycholic acid diffusion extracellular to periplasm | Taurodeoxycholic acid [extracellular space] ⇌ Taurodeoxycholic acid [periplasm] | several | - | - | -
Troglitazone Glucuronide diffusion extracellular to periplasm | Troglitazone Glucuronide [extracellular space] ⇌ Troglitazone Glucuronide [periplasm] | several | - | - | -
Glucuronate transport in via proton symport Troglitazone Glucuronide, periplasmatic | proton [periplasm] + Troglitazone Glucuronide [periplasm] → proton [cytosol] + Troglitazone Glucuronide [cytosol] | several | - | - | -
beta-glucuronidase reaction product export Troglitazone, periplasmatic | Troglitazone [cytosol] → Troglitazone [periplasm] | several | - | - | -
Troglitazone diffusion extracellular to periplasm | Troglitazone [extracellular space] ⇌ Troglitazone [periplasm] | several | - | - | -
Tetrahydrofolate secretion, periplasmatic | 5,6,7,8-Tetrahydrofolate [cytosol] → 5,6,7,8-Tetrahydrofolate [periplasm] | several | - | - | -
5,6,7,8-Tetrahydrofolate diffusion extracellular to periplasm | 5,6,7,8-Tetrahydrofolate [extracellular space] ⇌ 5,6,7,8-Tetrahydrofolate [periplasm] | several | - | - | -
Thiamin diffusion extracellular to periplasm | Thiamin [extracellular space] ⇌ Thiamin [periplasm] | several | - | - | -
thiamine transport via ABC system, periplasmatic | ATP [cytosol] + Water [cytosol] + Thiamin [periplasm] → ADP [cytosol] + proton [cytosol] + hydrogenphosphate [cytosol] + Thiamin [cytosol] | several | - | - | -
Thiamine export via diffusion, periplasmatic | Thiamin [cytosol] → Thiamin [periplasm] | several | - | - | -
L-threonine diffusion extracellular to periplasm | L-threonine [extracellular space] ⇌ L-threonine [periplasm] | several | - | - | -
L-threonine reversible transport via proton symport, periplasmatic | proton [periplasm] + L-threonine [periplasm] ⇌ proton [cytosol] + L-threonine [cytosol] | several | - | - | -
beta-glucuronidase reaction product export thiomethyl-sulphoxide-conjugate-acetaminophen, periplasmatic | thiomethyl-sulphoxide-conjugate-acetaminophen [cytosol] → thiomethyl-sulphoxide-conjugate-acetaminophen [periplasm] | several | - | - | -
thiomethyl-sulphoxide-conjugate-acetaminophen diffusion extracellular to periplasm | thiomethyl-sulphoxide-conjugate-acetaminophen [extracellular space] ⇌ thiomethyl-sulphoxide-conjugate-acetaminophen [periplasm] | several | - | - | -
Thymidine diffusion extracellular to periplasm | Thymidine [extracellular space] ⇌ Thymidine [periplasm] | several | - | - | -
Thymidine Transport in via Proton Symport Reversible, periplasmatic | proton [periplasm] + Thymidine [periplasm] ⇌ proton [cytosol] + Thymidine [cytosol] | several | - | - | -
Thymidine Transport in via Sodium Symport, periplasmatic | Sodium [periplasm] + Thymidine [periplasm] → Sodium [cytosol] + Thymidine [cytosol] | several | - | - | -
beta-glucuronidase reaction product export Tolfenamic Acid 1A, periplasmatic | Tolfenamic Acid 1A [cytosol] → Tolfenamic Acid 1A [periplasm] | several | - | - | -
Tolfenamic Acid 1A diffusion extracellular to periplasm | Tolfenamic Acid 1A [extracellular space] ⇌ Tolfenamic Acid 1A [periplasm] | several | - | - | -
beta-glucuronidase reaction product export Tolfenamic Acid 1B, periplasmatic | Tolfenamic Acid 1B [cytosol] → Tolfenamic Acid 1B [periplasm] | several | - | - | -
Tolfenamic Acid 1B diffusion extracellular to periplasm | Tolfenamic Acid 1B [extracellular space] ⇌ Tolfenamic Acid 1B [periplasm] | several | - | - | -
beta-glucuronidase reaction product export Tolfenamic Acid 1X, periplasmatic | Tolfenamic Acid 1X [cytosol] → Tolfenamic Acid 1X [periplasm] | several | - | - | -
Tolfenamic Acid 1X diffusion extracellular to periplasm | Tolfenamic Acid 1X [extracellular space] ⇌ Tolfenamic Acid 1X [periplasm] | several | - | - | -
beta-glucuronidase reaction product export Tolfenamic Acid 2A, periplasmatic | Tolfenamic Acid 2A [cytosol] → Tolfenamic Acid 2A [periplasm] | several | - | - | -
Tolfenamic Acid 2A diffusion extracellular to periplasm | Tolfenamic Acid 2A [extracellular space] ⇌ Tolfenamic Acid 2A [periplasm] | several | - | - | -
beta-glucuronidase reaction product export Tolfenamic Acid 2, periplasmatic | Tolfenamic Acid 2 [cytosol] → Tolfenamic Acid 2 [periplasm] | several | - | - | -
Tolfenamic Acid 2 diffusion extracellular to periplasm | Tolfenamic Acid 2 [extracellular space] ⇌ Tolfenamic Acid 2 [periplasm] | several | - | - | -
beta-glucuronidase reaction product export Tolfenamic Acid 3, periplasmatic | Tolfenamic Acid 3 [cytosol] → Tolfenamic Acid 3 [periplasm] | several | - | - | -
Tolfenamic Acid 3 diffusion extracellular to periplasm | Tolfenamic Acid 3 [extracellular space] ⇌ Tolfenamic Acid 3 [periplasm] | several | - | - | -
beta-glucuronidase reaction product export Tolfenamic Acid 4, periplasmatic | Tolfenamic Acid 4 [cytosol] → Tolfenamic Acid 4 [periplasm] | several | - | - | -
Tolfenamic Acid 4 diffusion extracellular to periplasm | Tolfenamic Acid 4 [extracellular space] ⇌ Tolfenamic Acid 4 [periplasm] | several | - | - | -
N-(2-Hydroxymethyl-3-Chlorophenyl)-Anthranilic Acid  diffusion extracellular to periplasm | N-(2-Hydroxymethyl-3-Chlorophenyl)-Anthranilic Acid [extracellular space] ⇌ N-(2-Hydroxymethyl-3-Chlorophenyl)-Anthranilic Acid [periplasm] | several | - | - | -
Glucuronate transport in via proton symport N-(2-Hydroxymethyl-3-Chlorophenyl)-Anthranilic Acid, periplasmatic | proton [periplasm] + N-(2-Hydroxymethyl-3-Chlorophenyl)-Anthranilic Acid [periplasm] → proton [cytosol] + N-(2-Hydroxymethyl-3-Chlorophenyl)-Anthranilic Acid [cytosol] | several | - | - | -
N-(2-Hydroxymethyl-3-Chloro-4-Hydroxyphenyl)-Anthranilic Acid  diffusion extracellular to periplasm | N-(2-Hydroxymethyl-3-Chloro-4-Hydroxyphenyl)-Anthranilic Acid [extracellular space] ⇌ N-(2-Hydroxymethyl-3-Chloro-4-Hydroxyphenyl)-Anthranilic Acid [periplasm] | several | - | - | -
Glucuronate transport in via proton symport N-(2-Hydroxymethyl-3-Chloro-4-Hydroxyphenyl)-Anthranilic Acid, periplasmatic | proton [periplasm] + N-(2-Hydroxymethyl-3-Chloro-4-Hydroxyphenyl)-Anthranilic Acid [periplasm] → proton [cytosol] + N-(2-Hydroxymethyl-3-Chloro-4-Hydroxyphenyl)-Anthranilic Acid [cytosol] | several | - | - | -
N-(2-Formyl-3-Chlorophenyl) Anthranilic Acid  diffusion extracellular to periplasm | N-(2-Formyl-3-Chlorophenyl) Anthranilic Acid [extracellular space] ⇌ N-(2-Formyl-3-Chlorophenyl) Anthranilic Acid [periplasm] | several | - | - | -
Glucuronate transport in via proton symport N-(2-Formyl-3-Chlorophenyl) Anthranilic Acid, periplasmatic | proton [periplasm] + N-(2-Formyl-3-Chlorophenyl) Anthranilic Acid [periplasm] → proton [cytosol] + N-(2-Formyl-3-Chlorophenyl) Anthranilic Acid [cytosol] | several | - | - | -
Tolfenamic Acid M4A diffusion extracellular to periplasm | Tolfenamic Acid M4A [extracellular space] ⇌ Tolfenamic Acid M4A [periplasm] | several | - | - | -
Glucuronate transport in via proton symport Tolfenamic Acid M4A, periplasmatic | proton [periplasm] + Tolfenamic Acid M4A [periplasm] → proton [cytosol] + Tolfenamic Acid M4A [cytosol] | several | - | - | -
N-(2-Methyl-3- Chloro-4-Hydroxyphenyl)-Anthranilic Acid  diffusion extracellular to periplasm | N-(2-Methyl-3- Chloro-4-Hydroxyphenyl)-Anthranilic Acid [extracellular space] ⇌ N-(2-Methyl-3- Chloro-4-Hydroxyphenyl)-Anthranilic Acid [periplasm] | several | - | - | -
Glucuronate transport in via proton symport N-(2-Methyl-3- Chloro-4-Hydroxyphenyl)-Anthranilic Acid, periplasmatic | proton [periplasm] + N-(2-Methyl-3- Chloro-4-Hydroxyphenyl)-Anthranilic Acid [periplasm] → proton [cytosol] + N-(2-Methyl-3- Chloro-4-Hydroxyphenyl)-Anthranilic Acid [cytosol] | several | - | - | -
Tolfenamic Acid M5A diffusion extracellular to periplasm | Tolfenamic Acid M5A [extracellular space] ⇌ Tolfenamic Acid M5A [periplasm] | several | - | - | -
Glucuronate transport in via proton symport Tolfenamic Acid M5A, periplasmatic | proton [periplasm] + Tolfenamic Acid M5A [periplasm] → proton [cytosol] + Tolfenamic Acid M5A [cytosol] | several | - | - | -
Tolfenamic Acid M5B diffusion extracellular to periplasm | Tolfenamic Acid M5B [extracellular space] ⇌ Tolfenamic Acid M5B [periplasm] | several | - | - | -
Glucuronate transport in via proton symport Tolfenamic Acid M5B, periplasmatic | proton [periplasm] + Tolfenamic Acid M5B [periplasm] → proton [cytosol] + Tolfenamic Acid M5B [cytosol] | several | - | - | -
N-(2-Methyl-3-Chloro-5-Hydroxyphenyl)-Anthranilic Acid  diffusion extracellular to periplasm | N-(2-Methyl-3-Chloro-5-Hydroxyphenyl)-Anthranilic Acid [extracellular space] ⇌ N-(2-Methyl-3-Chloro-5-Hydroxyphenyl)-Anthranilic Acid [periplasm] | several | - | - | -
Glucuronate transport in via proton symport N-(2-Methyl-3-Chloro-5-Hydroxyphenyl)-Anthranilic Acid, periplasmatic | proton [periplasm] + N-(2-Methyl-3-Chloro-5-Hydroxyphenyl)-Anthranilic Acid [periplasm] → proton [cytosol] + N-(2-Methyl-3-Chloro-5-Hydroxyphenyl)-Anthranilic Acid [cytosol] | several | - | - | -
beta-glucuronidase reaction product export N-(2-Methyl-3-Chloro-5-Hydroxyphenyl)-Anthranilic Acid, periplasmatic | N-(2-Methyl-3-Chloro-5-Hydroxyphenyl)-Anthranilic Acid [cytosol] → N-(2-Methyl-3-Chloro-5-Hydroxyphenyl)-Anthranilic Acid [periplasm] | several | - | - | -
N-(2-Carboxy-3-Chlorophenyl)-Anthranilic Acid  diffusion extracellular to periplasm | N-(2-Carboxy-3-Chlorophenyl)-Anthranilic Acid [extracellular space] ⇌ N-(2-Carboxy-3-Chlorophenyl)-Anthranilic Acid [periplasm] | several | - | - | -
Glucuronate transport in via proton symport N-(2-Carboxy-3-Chlorophenyl)-Anthranilic Acid, periplasmatic | proton [periplasm] + N-(2-Carboxy-3-Chlorophenyl)-Anthranilic Acid [periplasm] → proton [cytosol] + N-(2-Carboxy-3-Chlorophenyl)-Anthranilic Acid [cytosol] | several | - | - | -
N-(2-Methyl-3-Chloro-4-Metoxyphenyl)-Anthranilic Acid  diffusion extracellular to periplasm | N-(2-Methyl-3-Chloro-4-Metoxyphenyl)-Anthranilic Acid [extracellular space] ⇌ N-(2-Methyl-3-Chloro-4-Metoxyphenyl)-Anthranilic Acid [periplasm] | several | - | - | -
Glucuronate transport in via proton symport N-(2-Methyl-3-Chloro-4-Metoxyphenyl)-Anthranilic Acid, periplasmatic | proton [periplasm] + N-(2-Methyl-3-Chloro-4-Metoxyphenyl)-Anthranilic Acid [periplasm] → proton [cytosol] + N-(2-Methyl-3-Chloro-4-Metoxyphenyl)-Anthranilic Acid [cytosol] | several | - | - | -
beta-glucuronidase reaction product export Tolfenamic Acid, periplasmatic | Tolfenamic Acid [cytosol] → Tolfenamic Acid [periplasm] | several | - | - | -
Tolfenamic Acid diffusion extracellular to periplasm | Tolfenamic Acid [extracellular space] ⇌ Tolfenamic Acid [periplasm] | several | - | - | -
Telmisartan Glucuronide diffusion extracellular to periplasm | Telmisartan Glucuronide [extracellular space] ⇌ Telmisartan Glucuronide [periplasm] | several | - | - | -
Glucuronate transport in via proton symport Telmisartan Glucuronide, periplasmatic | proton [periplasm] + Telmisartan Glucuronide [periplasm] → proton [cytosol] + Telmisartan Glucuronide [cytosol] | several | - | - | -
beta-glucuronidase reaction product export Telmisartan, periplasmatic | Telmisartan [cytosol] → Telmisartan [periplasm] | several | - | - | -
Telmisartan diffusion extracellular to periplasm | Telmisartan [extracellular space] ⇌ Telmisartan [periplasm] | several | - | - | -
beta-glucuronidase reaction product export thiomethyl-conjugate-acetaminophen, periplasmatic | thiomethyl-conjugate-acetaminophen [cytosol] → thiomethyl-conjugate-acetaminophen [periplasm] | several | - | - | -
thiomethyl-conjugate-acetaminophen diffusion extracellular to periplasm | thiomethyl-conjugate-acetaminophen [extracellular space] ⇌ thiomethyl-conjugate-acetaminophen [periplasm] | several | - | - | -
Trimethylamine N-oxide diffusion extracellular to periplasm | Trimethylamine N-oxide [extracellular space] ⇌ Trimethylamine N-oxide [periplasm] | several | - | - | -
trimethylamine diffusion extracellular to periplasm | trimethylamine [extracellular space] ⇌ trimethylamine [periplasm] | several | - | - | -
Tolcapone N-Acetyl Amino Glucuronide diffusion extracellular to periplasm | Tolcapone N-Acetyl Amino Glucuronide [extracellular space] ⇌ Tolcapone N-Acetyl Amino Glucuronide [periplasm] | several | - | - | -
Glucuronate transport in via proton symport Tolcapone N-Acetyl Amino Glucuronide, periplasmatic | proton [periplasm] + Tolcapone N-Acetyl Amino Glucuronide [periplasm] → proton [cytosol] + Tolcapone N-Acetyl Amino Glucuronide [cytosol] | several | - | - | -
beta-glucuronidase reaction product export Tolcapone N-Acetyl Amino Metabolite, periplasmatic | Tolcapone N-Acetyl Amino Metabolite [cytosol] → Tolcapone N-Acetyl Amino Metabolite [periplasm] | several | - | - | -
Tolcapone N-Acetyl Amino Metabolite diffusion extracellular to periplasm | Tolcapone N-Acetyl Amino Metabolite [extracellular space] ⇌ Tolcapone N-Acetyl Amino Metabolite [periplasm] | several | - | - | -
Tolcapone Amine Glucuronide diffusion extracellular to periplasm | Tolcapone Amine Glucuronide [extracellular space] ⇌ Tolcapone Amine Glucuronide [periplasm] | several | - | - | -
Glucuronate transport in via proton symport Tolcapone Amine Glucuronide, periplasmatic | proton [periplasm] + Tolcapone Amine Glucuronide [periplasm] → proton [cytosol] + Tolcapone Amine Glucuronide [cytosol] | several | - | - | -
beta-glucuronidase reaction product export Tolcapone Amine Derivative, periplasmatic | Tolcapone Amine Derivative [cytosol] → Tolcapone Amine Derivative [periplasm] | several | - | - | -
Tolcapone Amine Derivative diffusion extracellular to periplasm | Tolcapone Amine Derivative [extracellular space] ⇌ Tolcapone Amine Derivative [periplasm] | several | - | - | -
Tolcapone 3-Beta-D-Glucuronide diffusion extracellular to periplasm | Tolcapone 3-Beta-D-Glucuronide [extracellular space] ⇌ Tolcapone 3-Beta-D-Glucuronide [periplasm] | several | - | - | -
Glucuronate transport in via proton symport Tolcapone 3-Beta-D-Glucuronide, periplasmatic | proton [periplasm] + Tolcapone 3-Beta-D-Glucuronide [periplasm] → proton [cytosol] + Tolcapone 3-Beta-D-Glucuronide [cytosol] | several | - | - | -
beta-glucuronidase reaction product export Tolcapone?Ñ?è, periplasmatic | Tolcapone [cytosol] → Tolcapone [periplasm] | several | - | - | -
Tolcapone?Ñ?è diffusion extracellular to periplasm | Tolcapone [extracellular space] ⇌ Tolcapone [periplasm] | several | - | - | -
beta-glucuronidase reaction product export Tempol Hydroxylamine, periplasmatic | Tempol Hydroxylamine [cytosol] → Tempol Hydroxylamine [periplasm] | several | - | - | -
Tempol Hydroxylamine diffusion extracellular to periplasm | Tempol Hydroxylamine [extracellular space] ⇌ Tempol Hydroxylamine [periplasm] | several | - | - | -
Tempol 1-O-Glucuronide And 4-O-Glucoside diffusion extracellular to periplasm | Tempol 1-O-Glucuronide And 4-O-Glucoside [extracellular space] ⇌ Tempol 1-O-Glucuronide And 4-O-Glucoside [periplasm] | several | - | - | -
Glucuronate transport in via proton symport Tempol 1-O-Glucuronide And 4-O-Glucoside, periplasmatic | proton [periplasm] + Tempol 1-O-Glucuronide And 4-O-Glucoside [periplasm] → proton [cytosol] + Tempol 1-O-Glucuronide And 4-O-Glucoside [cytosol] | several | - | - | -
Tempol 4-O-Glucuronide diffusion extracellular to periplasm | Tempol 4-O-Glucuronide [extracellular space] ⇌ Tempol 4-O-Glucuronide [periplasm] | several | - | - | -
Glucuronate transport in via proton symport Tempol 4-O-Glucuronide, periplasmatic | proton [periplasm] + Tempol 4-O-Glucuronide [periplasm] → proton [cytosol] + Tempol 4-O-Glucuronide [cytosol] | several | - | - | -
beta-glucuronidase reaction product export Tempol 4-O-Glucoside, periplasmatic | Tempol 4-O-Glucoside [cytosol] → Tempol 4-O-Glucoside [periplasm] | several | - | - | -
Tempol 4-O-Glucoside diffusion extracellular to periplasm | Tempol 4-O-Glucoside [extracellular space] ⇌ Tempol 4-O-Glucoside [periplasm] | several | - | - | -
Trehalose diffusion extracellular to periplasm | Trehalose [extracellular space] ⇌ Trehalose [periplasm] | several | - | - | -
trehalose transport via PEP:Pyr PTS, periplasmatic | Phosphoenolpyruvate [cytosol] + Trehalose [periplasm] → Pyruvate [cytosol] + alpha,alpha-Trehalose 6-phosphate [cytosol] | several | 2.7.1.69 | - | -
L-tryptophan diffusion extracellular to periplasm | L-tryptophan [extracellular space] ⇌ L-tryptophan [periplasm] | several | - | - | -
L-tryptophan reversible transport via proton symport, periplasmatic | proton [periplasm] + L-tryptophan [periplasm] ⇌ proton [cytosol] + L-tryptophan [cytosol] | several | - | - | -
thiomethyl-sulphoxide-acetaminophen-glucuronide diffusion extracellular to periplasm | thiomethyl-sulphoxide-acetaminophen-glucuronide [extracellular space] ⇌ thiomethyl-sulphoxide-acetaminophen-glucuronide [periplasm] | several | - | - | -
Glucuronate transport in via proton symport thiomethyl-sulphoxide-acetaminophen-glucuronide, periplasmatic | proton [periplasm] + thiomethyl-sulphoxide-acetaminophen-glucuronide [periplasm] → proton [cytosol] + thiomethyl-sulphoxide-acetaminophen-glucuronide [cytosol] | several | - | - | -
thiosulfate(2-) diffusion extracellular to periplasm | thiosulfate(2-) [extracellular space] ⇌ thiosulfate(2-) [periplasm] | several | - | - | -
thiosulfate transport via ABC system, periplasmatic | ATP [cytosol] + Water [cytosol] + thiosulfate(2-) [periplasm] → ADP [cytosol] + proton [cytosol] + hydrogenphosphate [cytosol] + thiosulfate(2-) [cytosol] | several | 3.6.3.25 | - | -
tetradecanoate (n-C14:0) diffusion extracellular to periplasm | tetradecanoate (n-C14:0) [extracellular space] ⇌ tetradecanoate (n-C14:0) [periplasm] | several | - | - | -
Tetradecanoate transport via proton symport, periplasmatic | proton [periplasm] + tetradecanoate (n-C14:0) [periplasm] → proton [cytosol] + tetradecanoate (n-C14:0) [cytosol] | several | - | - | -
L-tyrosine diffusion extracellular to periplasm | L-tyrosine [extracellular space] ⇌ L-tyrosine [periplasm] | several | - | - | -
L-tyrosine reversible transport via proton symport, periplasmatic | proton [periplasm] + L-tyrosine [periplasm] ⇌ proton [cytosol] + L-tyrosine [cytosol] | several | - | - | -
uracil diffusion extracellular to periplasm | uracil [extracellular space] ⇌ uracil [periplasm] | several | - | - | -
uracil transport in via proton symport, periplasmatic | proton [periplasm] + uracil [periplasm] → proton [cytosol] + uracil [cytosol] | several | - | - | -
Uridine diffusion extracellular to periplasm | Uridine [extracellular space] ⇌ Uridine [periplasm] | several | - | - | -
Uridine Transport in via Proton Symport Reversible, periplasmatic | proton [periplasm] + Uridine [periplasm] ⇌ proton [cytosol] + Uridine [cytosol] | several | - | - | -
Uridine Transport in via Sodium Symport, periplasmatic | Sodium [periplasm] + Uridine [periplasm] → Sodium [cytosol] + Uridine [cytosol] | several | - | - | -
L-valine diffusion extracellular to periplasm | L-valine [extracellular space] ⇌ L-valine [periplasm] | several | - | - | -
L-valine transport via ABC system, periplasmatic | ATP [cytosol] + Water [cytosol] + L-valine [periplasm] → ADP [cytosol] + proton [cytosol] + hydrogenphosphate [cytosol] + L-valine [cytosol] | several | - | - | -
L-valine reversible transport via proton symport, periplasmatic | proton [periplasm] + L-valine [periplasm] ⇌ proton [cytosol] + L-valine [cytosol] | several | - | - | -
Xanthine diffusion extracellular to periplasm | Xanthine [extracellular space] ⇌ Xanthine [periplasm] | several | - | - | -
xanthine transport in via proton symport, periplasmatic | proton [periplasm] + Xanthine [periplasm] → proton [cytosol] + Xanthine [cytosol] | several | - | - | -
xanthosine diffusion extracellular to periplasm | xanthosine [extracellular space] ⇌ xanthosine [periplasm] | several | - | - | -
Xanthosine transport via proton symport (periplasm), periplasmatic | proton [periplasm] + xanthosine [periplasm] ⇌ proton [cytosol] + xanthosine [cytosol] | several | - | - | -
aldehydo-D-xylose diffusion extracellular to periplasm | aldehydo-D-xylose [extracellular space] ⇌ aldehydo-D-xylose [periplasm] | several | - | - | -
D-xylose transport via ABC system, periplasmatic | ATP [cytosol] + Water [cytosol] + aldehydo-D-xylose [periplasm] → ADP [cytosol] + proton [cytosol] + hydrogenphosphate [cytosol] + aldehydo-D-xylose [cytosol] | several | - | - | -
D-Xylose Reversible Transport, periplasmatic | aldehydo-D-xylose [periplasm] ⇌ aldehydo-D-xylose [cytosol] | several | - | - | -
Zinc diffusion extracellular to periplasm | Zinc [extracellular space] ⇌ Zinc [periplasm] | several | - | - | -
zinc transport via ABC system, periplasmatic | ATP [cytosol] + Water [cytosol] + Zinc [periplasm] → ADP [cytosol] + proton [cytosol] + hydrogenphosphate [cytosol] + Zinc [cytosol] | several | 3.6.3.5 | - | -